One subsystem of EMBL GEMs Emergencia timonensis SN18, a genome-scale metabolic model of Emergencia timonensis SN18: 52 reactions and 61 genes.
The model file names no subsystems; reactions are grouped by the subsystem or pathway that their identifiers have in BiGG, VMH, KEGG or MetaCyc, so a group may be only a fragment of its pathway.

1. 2 Phosphoglycolate transport inout via proton symport
   H+ [extracellular space] + 2-Phosphoglycolate [extracellular space] ⇌ 2-Phosphoglycolate [cytosol] + H+ [cytosol]

2. 6 Phospho D gluconate transport inout via proton symport
   H+ [extracellular space] + 6-Phospho-D-gluconate [extracellular space] ⇌ 6-Phospho-D-gluconate [cytosol] + H+ [cytosol]

3. 4 aminobenzoate extracellular to cytosol
   4-Aminobenzoate [extracellular space] ⇌ 4-Aminobenzoate [cytosol]

4. L-arabinose transport via proton symport
   L-Arabinose [extracellular space] + H+ [extracellular space] ⇌ L-Arabinose [cytosol] + H+ [cytosol]
   Genes: BN6539_RS09990

5. L aspartate reversible transport via proton symport
   L-Aspartate [extracellular space] + H+ [extracellular space] ⇌ L-Aspartate [cytosol] + H+ [cytosol]
   Genes: BN6539_RS01575

6. Calcium efflux  via ABC system, EC 3.6.3, 3.6.3.8
   ATP [cytosol] + Calcium [cytosol] + H2O [cytosol] → ADP [cytosol] + H+ [cytosol] + Phosphate [cytosol] + Calcium [extracellular space]
   Genes: BN6539_RS12815

7. Cadmium transport out via ABC system, EC 3.6.3.46
   ATP [cytosol] + Cadmium [cytosol] + H2O [cytosol] → ADP [cytosol] + H+ [cytosol] + Phosphate [cytosol] + Cadmium [extracellular space]
   Genes: BN6539_RS12155

8. Choline transport via ABC system
   ATP [cytosol] + H2O [cytosol] + Choline [extracellular space] → ADP [cytosol] + Choline [cytosol] + H+ [cytosol] + Phosphate [cytosol]
   Genes: BN6539_RS01495 and BN6539_RS14715

9. Citrate transport in via Zn complex
   Citrate [extracellular space] + H+ [extracellular space] + Zinc [extracellular space] → Citrate [cytosol] + H+ [cytosol] + Zinc [cytosol]

10. Cytosine transport in via proton symport
   Cytosine [extracellular space] + H+ [extracellular space] → Cytosine [cytosol] + H+ [cytosol]
   Genes: BN6539_RS04940 or cytX or BN6539_RS12575

11. D-alanine transport via proton symport
   D-Alanine [extracellular space] + H+ [extracellular space] ⇌ D-Alanine [cytosol] + H+ [cytosol]
   Genes: BN6539_RS00450 or BN6539_RS05310 or BN6539_RS11090

12. Dipeptide transport via ABC system  cgly
   ATP [cytosol] + H2O [cytosol] + Cys-Gly [extracellular space] → ADP [cytosol] + Cys-Gly [cytosol] + H+ [cytosol] + Phosphate [cytosol]
   Genes: BN6539_RS06845 and BN6539_RS06850 and BN6539_RS06855 and BN6539_RS06840

13. D-serine transport via proton symport
   H+ [extracellular space] + D-Serine [extracellular space] ⇌ H+ [cytosol] + D-Serine [cytosol]
   Genes: BN6539_RS11090

14. Ethanolamine transport inout via proton symport
   Ethanolamine [extracellular space] + H+ [extracellular space] → Ethanolamine [cytosol] + H+ [cytosol]
   Genes: BN6539_RS01010 or BN6539_RS20630

15. Iron (II) transport via ABC system
   ATP [cytosol] + H2O [cytosol] + Fe2+ [extracellular space] → ADP [cytosol] + Fe2+ [cytosol] + H+ [cytosol] + Phosphate [cytosol]
   Genes: feoB or obgE or (BN6539_RS11870 and BN6539_RS14625) or (feoB and BN6539_RS15725) or (BN6539_RS15450 and yihA)

16. Iron (III) transport via ABC system, EC 3.6.3.30
   ATP [cytosol] + H2O [cytosol] + Fe3+ [extracellular space] → ADP [cytosol] + Fe3+ [cytosol] + H+ [cytosol] + Phosphate [cytosol]
   Genes: (BN6539_RS11870 and BN6539_RS14625) or (BN6539_RS17840 and WP_082907599.1 and WP_082907688.1) or (BN6539_RS20405 and WP_082907599.1 and WP_082907688.1)

17. Formate transport in via proton symport
   Formate [extracellular space] + H+ [extracellular space] → Formate [cytosol] + H+ [cytosol]
   Genes: BN6539_RS18695

18. Galactitol transport via PEP:Pyr PTS
   Phosphoenolpyruvate [cytosol] + Galactitol [extracellular space] → Galactitol 1-phosphate [cytosol] + Pyruvate [cytosol]

19. D-gluconate transport via proton symport, reversible
   D-Gluconate [extracellular space] + H+ [extracellular space] ⇌ D-Gluconate [cytosol] + H+ [cytosol]

20. L glutamate transport via proton symport  reversible
   L-Glutamate [extracellular space] + H+ [extracellular space] ⇌ L-Glutamate [cytosol] + H+ [cytosol]
   Genes: BN6539_RS01575

21. Na+/glutamate symport
   L-Glutamate [extracellular space] + Sodium [extracellular space] → L-Glutamate [cytosol] + Sodium [cytosol]
   Genes: BN6539_RS01575

22. Glycine betaine transport via ABC system
   ATP [cytosol] + H2O [cytosol] + Glycine betaine [extracellular space] → ADP [cytosol] + Glycine betaine [cytosol] + H+ [cytosol] + Phosphate [cytosol]
   Genes: BN6539_RS01495 and BN6539_RS14715

23. Glycine betaine transport via proton symport, reversible
   Glycine betaine [extracellular space] + H+ [extracellular space] ⇌ Glycine betaine [cytosol] + H+ [cytosol]
   Genes: WP_067533956.1 or BN6539_RS06345 or BN6539_RS08405

24. Hexanesulfonate transport via ABC system
   ATP [cytosol] + H2O [cytosol] + Hexanesulfonate [extracellular space] → ADP [cytosol] + H+ [cytosol] + Phosphate [cytosol] + Hexanesulfonate [cytosol]

25. L histidine reversible transport via proton symport
   H+ [extracellular space] + L-Histidine [extracellular space] ⇌ H+ [cytosol] + L-Histidine [cytosol]
   Genes: BN6539_RS20630

26. Indoleacetaldehyde transport  extracellular
   Indole 3 acetaldehyde [cytosol] ⇌ Indole 3 acetaldehyde [extracellular space]

27. L isoleucine reversible transport via proton symport
   H+ [extracellular space] + L-Isoleucine [extracellular space] ⇌ H+ [cytosol] + L-Isoleucine [cytosol]
   Genes: WP_067543620.1 or (BN6539_RS14910 and BN6539_RS14915)

28. Inositol transport in via proton symport
   H+ [extracellular space] + Myo-Inositol [extracellular space] ⇌ H+ [cytosol] + Myo-Inositol [cytosol]

29. Potassium transport via uniport (facilitated diffusion)
   Potassium [extracellular space] → Potassium [cytosol]
   Genes: BN6539_RS16000

30. L leucine reversible transport via proton symport
   H+ [extracellular space] + L-Leucine [extracellular space] ⇌ H+ [cytosol] + L-Leucine [cytosol]
   Genes: WP_067543620.1 or (BN6539_RS14910 and BN6539_RS14915)

31. Malate HNa lactate antiporter
   L-Lactate [cytosol] + Sodium [cytosol] + 2 H+ [extracellular space] + L-Malate [extracellular space] → 2 H+ [cytosol] + L-Malate [cytosol] + L-Lactate [extracellular space] + Sodium [extracellular space]
   Genes: nhaC

32. Magnesium transport in/out via permease (no H+)
   Magnesium [extracellular space] → Magnesium [cytosol]
   Genes: BN6539_RS10295 or mgtE

33. Manganese transport in via proton symport
   H+ [extracellular space] + Mn2+ [extracellular space] → H+ [cytosol] + Mn2+ [cytosol]

34. Sodium proton antiporter (H:NA is 2)
   Sodium [cytosol] + 2 H+ [extracellular space] → 2 H+ [cytosol] + Sodium [extracellular space]
   Genes: BN6539_RS08210 and BN6539_RS11385

35. Nitrite transport in via proton symport, reversible
   H+ [extracellular space] + Nitrite [extracellular space] ⇌ H+ [cytosol] + Nitrite [cytosol]
   Genes: BN6539_RS13470

36. Oxalate transport in via proton symport
   H+ [extracellular space] + Oxalate [extracellular space] → H+ [cytosol] + Oxalate [cytosol]

37. PACt2r
   H+ [extracellular space] + Phenylacetic acid [extracellular space] ⇌ H+ [cytosol] + Phenylacetic acid [cytosol]

38. Phosphate transport via ABC system, EC 3.6.3.27
   ATP [cytosol] + H2O [cytosol] + Phosphate [extracellular space] → ADP [cytosol] + H+ [cytosol] + 2 Phosphate [cytosol]
   Genes: pstB or (BN6539_RS11125 and pstA and pstB and WP_067543279.1)

39. Phosphate transport in/out via three Na+ symporter
   3 Sodium [extracellular space] + Phosphate [extracellular space] → 3 Sodium [cytosol] + Phosphate [cytosol]
   Genes: BN6539_RS14550

40. L-proline transport via ABC system
   ATP [cytosol] + H2O [cytosol] + L-Proline [extracellular space] → ADP [cytosol] + H+ [cytosol] + Phosphate [cytosol] + L-Proline [cytosol]
   Genes: BN6539_RS01495 and BN6539_RS14715

41. Riboflavin transport in via proton symport
   H+ [extracellular space] + Riboflavin [extracellular space] → H+ [cytosol] + Riboflavin [cytosol]
   Genes: BN6539_RS07450

42. Sulfate transport in via proton symport
   H+ [extracellular space] + Sulfate [extracellular space] → H+ [cytosol] + Sulfate [cytosol]
   Genes: BN6539_RS02265

43. Sulfur diffusion
   Sulfur [extracellular space] ⇌ Sulfur [cytosol]
   Genes: none (spontaneous)

44. Uracil transport in via proton symport
   H+ [extracellular space] + Uracil [extracellular space] → H+ [cytosol] + Uracil [cytosol]
   Genes: BN6539_RS09910

45. Urate permease
   H+ [extracellular space] + Urate [extracellular space] ⇌ H+ [cytosol] + Urate [cytosol]

46. L valine reversible transport via proton symport
   H+ [extracellular space] + L-Valine [extracellular space] ⇌ H+ [cytosol] + L-Valine [cytosol]
   Genes: WP_067543620.1 or (BN6539_RS14910 and BN6539_RS14915)

47. Xanthine transport in via proton symport
   H+ [extracellular space] + Xanthine [extracellular space] → H+ [cytosol] + Xanthine [cytosol]
   Genes: BN6539_RS01170 or WP_082907409.1

48. D-xylose transport in via proton symport
   H+ [extracellular space] + D-Xylose [extracellular space] → H+ [cytosol] + D-Xylose [cytosol]
   Genes: WP_067541567.1

49. Cobalt transport via ABC system
   ATP [cytosol] + H2O [cytosol] + Co2+ [extracellular space] → ADP [cytosol] + Co2+ [cytosol] + H+ [cytosol] + Phosphate [cytosol]
   Genes: (BN6539_RS01545 and BN6539_RS01550 and BN6539_RS01555) or (BN6539_RS07330 and cbiQ and BN6539_RS07340)

50. Cobalt (Co+2) transport via diffusion (extracellular to cytoplasm)
   Co2+ [cytosol] ⇌ Co2+ [extracellular space]
   Genes: BN6539_RS10295

51. Copper transport via ABC system, EC 3.6.3.4
   ATP [cytosol] + H2O [cytosol] + Cu2+ [extracellular space] → ADP [cytosol] + Cu2+ [cytosol] + H+ [cytosol] + Phosphate [cytosol]

52. Copper export via ATPase, EC 3.6.3.4
   ATP [cytosol] + Cu2+ [cytosol] + H2O [cytosol] → ADP [cytosol] + H+ [cytosol] + Phosphate [cytosol] + Cu2+ [extracellular space]
   Genes: BN6539_RS14860

Genes: BN6539_RS09990, BN6539_RS01575, BN6539_RS12815, BN6539_RS12155, BN6539_RS01495, BN6539_RS14715, BN6539_RS01545, BN6539_RS01550, BN6539_RS01555, BN6539_RS07330, cbiQ, BN6539_RS07340, BN6539_RS10295, BN6539_RS04940, cytX, BN6539_RS12575, BN6539_RS14860, BN6539_RS00450, BN6539_RS05310, BN6539_RS11090, BN6539_RS06845, BN6539_RS06850, BN6539_RS06855, BN6539_RS06840, BN6539_RS01010, BN6539_RS20630, feoB, obgE, BN6539_RS11870, BN6539_RS14625, BN6539_RS15725, BN6539_RS15450, yihA, BN6539_RS17840, WP_082907599.1, WP_082907688.1, BN6539_RS20405, BN6539_RS18695, WP_067533956.1, BN6539_RS06345, BN6539_RS08405, WP_067543620.1, BN6539_RS14910, BN6539_RS14915, BN6539_RS16000, nhaC, mgtE, BN6539_RS08210, BN6539_RS11385, BN6539_RS13470, pstB, BN6539_RS11125, pstA, WP_067543279.1, BN6539_RS14550, BN6539_RS07450, BN6539_RS02265, BN6539_RS09910, BN6539_RS01170, WP_082907409.1, WP_067541567.1

Subsystem: Transport